Enterococcus faecalis (RamanLab/Metabolic-Modelling-of-the-ISS-Microbiome): Reactions with no subsystem
Organism: Enterococcus faecalis
120 reactions and 160 genes.

reaction | equation | compartment | EC | gene rule | PMID
isohexadecanoyl-lipoteichoic acid synthesis (n=24), linked, unsubstituted | 24 CDPglycerol + Diglucosyl-1,2 diisohexadecanoylglycerol <=> 24 CMP + 24 H+ + Isohexadecanoyllipoteichoic acid (n=24), linked, unsubstituted | cytosol | 2.7.8.12 | EA81_RS08915 | -
isohexadecanoyl-lipoteichoic acid synthesis (n=24), unlinked, D-alanine substituted | 24 ATP + 24 D-Alanine + Isohexadecanoyllipoteichoic acid (n=24), linked, unsubstituted => 24 PPi + 24 AMP + 48 H+ + Isohexadecanoyllipoteichoic acid (n=24), linked, D-alanine substituted | cytosol | - | EA81_RS09940 | -
isohexadecanoyl-lipoteichoic acid synthesis (n=24), linked, N-acetylglucosamine substituted | 24 UDP-N-acetylglucosamine + Isohexadecanoyllipoteichoic acid (n=24), linked, unsubstituted <=> 24 UDP + Isohexadecanoyllipoteichoic acid (n=24), linked, N-acetyl-D-glucosamine | cytosol | 2.7.8.- | EA81_RS08015 | -
DNA replication | => DNA replication | cytosol | - | (EA81_RS05700 and EA81_RS08705 and EA81_RS12535 and EA81_RS02250 and EA81_RS02045 and EA81_RS11525 and EA81_RS12530 and EA81_RS05705 and EA81_RS10120 and EA81_RS05760 and EA81_RS10025 and EA81_RS04740 and EA81_RS12515 and EA81_RS12545 and EA81_RS06230 and EA81_RS11345 and EA81_RS03165 and EA81_RS12510) or EA81_RS05620 or EA81_RS08380 | -
GramPositiveBiomass auto biomass | 0.00719528 Cu2+ + 0.00719528 Siroheme + 0.00719528 5-Methyltetrahydrofolate + 0.00719528 Spermidine + 41.2914 ATP + 0.00719528 Menaquinone 8 + 0.056954 L-Cysteine + 0.00719528 2-Demethylmenaquinone 8 + 0.307716 L-Valine + 0.00719528 Putrescine + 0.0251172 phosphatidylethanolamine dioctadecanoyl + 0.00719528 FAD + 0.148326 L-Asparagine + 41.257 H+ + 0.00309563 tcam + 0.00719528 10-Formyltetrahydrofolate + 0.00719528 Ubiquinone-8 + 0.00309563 glycerol teichoic acid (n=45), linked, unsubstituted + 0.00719528 Zn2+ + 0.00719528 Heme + 0.261005 L-Glutamine + 0.409331 Glycine + 0.00719528 BIOT + 0.00309563 Stearoyllipoteichoic acid (n=24), linked, glucose substituted + 0.00719528 Mg + 0.113498 L-Methionine + DNA replication + 0.0101326 dCTP + 0.00719528 fe3 + 0.270429 L-Isoleucine + 0.00719528 CoA + 0.161028 L-Proline + 0.0819482 L-Histidine + 0.00309563 Peptidoglycan polymer (n subunits) + 0.00719528 Sulfate + 0.34746 L-Leucine + 0.267561 L-Alanine + 0.00719528 TPP + 0.00309563 Bactoprenyl diphosphate + 0.0167442 dATP + 0.00719528 Cl- + 0.00719528 Pyridoxal phosphate + 0.186842 L-Threonine + 0.323695 L-Lysine + 0.176189 L-Phenylalanine + 0.00719528 Co2+ + 0.00309563 Stearoyllipoteichoic acid (n=24), linked, N-acetyl-D-glucosamine + 0.00309563 glycerol teichoic acid (n=45), linked, glucose substituted + 0.00719528 Riboflavin + 0.0424026 GTP + 0.00719528 UDP-N-acetylglucosamine + 0.11104 L-Tyrosine + 0.0167442 TTP + 0.00719528 NAD + 0.00719528 Calomide + 0.261005 L-Glutamate + 0.216753 L-Serine + 0.00719528 NADP + 0.00719528 Ca2+ + 0.00309563 Stearoyllipoteichoic acid (n=24), linked, D-alanine substituted + 0.00309563 Stearoyllipoteichoic acid (n=24), linked, unsubstituted + 0.0282247 UTP + 0.0101326 dGTP + 0.00719528 GSH + 0.00719528 Tetrahydrofolate + 0.00719528 Fe2+ + 0.193398 L-Arginine + 0.0544956 L-Tryptophan + 0.00309563 glycerol teichoic acid (n=45), linked, D-ala substituted + 0.148326 L-Aspartate + 0.00719528 ACP + 0.00719528 Mn2+ + 0.00719528 FMN + RNA transcription + Protein biosynthesis + 0.0251172 Stearoylcardiolipin (B. subtilis) + 0.0251172 Phosphatidylglycerol dioctadecanoyl + 0.00719528 S-Adenosyl-L-methionine + 0.00719528 K+ + 0.0261242 CTP => 41.2498 Phosphate + 0.0123825 Peptidoglycan polymer (n-1 subunits) + 0.00719528 apo-ACP + 0.1849 PPi + Biomass + 0.00719528 Cobinamide + 41.257 ADP + 0.00719528 Dimethylbenzimidazole + 45.354 H2O | cytosol | - | - | -
Teichoic acid (glucose substituted) export | Prenol-45n teichoic acid-glucose substituted + Peptidoglycan polymer (n-1 subunits) <=> H+ + Undecaprenylphosphate + glycerol teichoic acid (n=45), linked, glucose substituted | cytosol | 3.6.3.40 | EA81_RS07955 and EA81_RS07960 and EA81_RS08885 and EA81_RS08880 | -
Teichoic acid (unsubstituted) export | Prenol-45n teichoic acid + Peptidoglycan polymer (n-1 subunits) <=> H+ + Undecaprenylphosphate + glycerol teichoic acid (n=45), linked, unsubstituted | cytosol | 3.6.3.40 | EA81_RS07955 and EA81_RS07960 and EA81_RS08880 and EA81_RS08885 | -
Teichoic acid (D-alanine substituted) export | Prenol-45n teichoic acid-alanine substituted + Peptidoglycan polymer (n-1 subunits) <=> H+ + Undecaprenylphosphate + glycerol teichoic acid (n=45), linked, D-ala substituted | cytosol | 3.6.3.40 | EA81_RS07955 and EA81_RS07960 and EA81_RS08880 and EA81_RS08885 | -
Peptidoglycan subunit synthesis | Undecaprenyl-diphospho-N-acetylmuramoyl--N-acetylglucosamine-L-ala-D-glu-meso-2-6-diaminopimeloyl-D-ala-D-ala + Peptidoglycan polymer (n-1 subunits) <=> Bactoprenyl diphosphate + Peptidoglycan polymer (n subunits) | cytosol | - | EA81_RS01215 and EA81_RS04045 and EA81_RS06660 | -
15-methyl-trans-hexa-dec-2-enoyl-ACP:NAD+ oxidoreductase (A-specific) | NADH + H+ + 15-methyl-trans-hexa-dec-2-enoyl-ACP => NAD + 15-methyl-hexa-decanoyl-ACP | cytosol | 1.3.1.0 | EA81_RS00245 | -
12-methyl-3-hydroxy-tetra-decanoyl-ACP hydro-lyase | 12-methyl-3-hydroxy-tetra-decanoyl-ACP <=> H2O + 12-methyl-trans-tetra-dec-2-enoyl-ACP | cytosol | 4.2.1.0 | EA81_RS00255 and EA81_RS10340 | -
12-methyl-trans-tetra-dec-2-enoyl-ACP:NAD+ oxidoreductase (A-specific) | NADH + H+ + 12-methyl-trans-tetra-dec-2-enoyl-ACP => NAD + 12-methyl-tetra-decanoyl-ACP | cytosol | 1.3.1.0 | EA81_RS00245 | -
anteisoheptadecanoyl-Diacylglycerol kinase | ATP + 1,2-Dianteisoheptadecanoyl-sn-glycerol <=> ADP + 1,2-dianteisoheptadecanoyl-sn-glycerol 3-phosphate | cytosol | 2.7.1.107 | EA81_RS08530 | -
anteisoheptadecanoyl-phosphatidate cytidylyltransferase | CTP + 1,2-dianteisoheptadecanoyl-sn-glycerol 3-phosphate => PPi + H+ + CDP-1,2-dianteisoheptadecanoylglycerol | cytosol | 2.7.7.41 | EA81_RS08920 | -
anteisoheptadecanoyl-CDPdiacylglycerol:sn-glycerol-3-phosphate 3-phosphatidyltransferase | Glycerol-3-phosphate + CDP-1,2-dianteisoheptadecanoylglycerol <=> CMP + Dianteisoheptadecanoylphosphatidylglycerophosphate | cytosol | 2.7.8.5 | EA81_RS11630 | -
stearyl-ACP:[acyl-carrier-protein] transferase | CoA + H+ + Octodecanoyl-ACP <=> strcoa + ACP | cytosol | 2.3.1.3 | EA81_RS00385 | -
Gly-Phe aminopeptidase | H2O + Gly-Phe <=> Glycine + L-Phenylalanine | cytosol | 3.4.11.2 | EA81_RS08025 or EA81_RS02810 | -
aminopeptidase | H2O + L-alanylglycine <=> Glycine + L-Alanine | cytosol | 3.4.13.18 | EA81_RS08025 or EA81_RS02810 | -
Gly-Try aminopeptidase | H2O + Gly-Tyr <=> Glycine + L-Tyrosine | cytosol | 3.4.11.2 | EA81_RS08025 or EA81_RS02810 | -
aminopeptidase | H2O + Gly-Gln <=> Glycine + L-Glutamine | cytosol | 3.4.13.18 | EA81_RS08025 or EA81_RS02810 | -
Gly-Cys aminopeptidase | H2O + Gly-Cys <=> Glycine + L-Cysteine | cytosol | 3.4.11.2 | EA81_RS08025 or EA81_RS02810 | -
Gly-Leu aminopeptidase | H2O + Gly-Leu <=> Glycine + L-Leucine | cytosol | 3.4.11.2 | EA81_RS08025 or EA81_RS02810 | -
aminopeptidase | H2O + Gly-Met <=> Glycine + L-Methionine | cytosol | 3.4.13.18 | EA81_RS08025 or EA81_RS02810 | -
methionyl aminopeptidase | H2O + gly-asn-L <=> Glycine + L-Asparagine | cytosol | - | EA81_RS08025 or EA81_RS02810 | -
methionyl aminopeptidase | H2O + H+ + met-L-ala-L <=> L-Alanine + L-Methionine | cytosol | - | EA81_RS08025 or EA81_RS02810 | -
methionyl aminopeptidase | H2O + ala-L-Thr-L <=> L-Alanine + L-Threonine | cytosol | - | EA81_RS08025 or EA81_RS02810 | -
aminopeptidase | H2O + Ala-Gln <=> L-Alanine + L-Glutamine | cytosol | 3.4.13.18 | EA81_RS08025 or EA81_RS02810 | -
methionyl aminopeptidase | H2O + ala-L-glu-L <=> L-Glutamate + L-Alanine | cytosol | - | EA81_RS08025 or EA81_RS02810 | -
10-Formyltetrahydrofolate:L-glutamate ligase (ADP-forming) | ATP + L-Glutamate + 10-Formyltetrahydrofolate => ADP + Phosphate + H+ + 10-Formyl-THF-L-glutamate | cytosol | 6.3.2.12, 6.3.2.17 | EA81_RS10615 | -
aminopeptidase | H2O + ala-L-asp-L <=> L-Alanine + L-Aspartate | cytosol | 3.4.13.18 | EA81_RS08025 or EA81_RS02810 | -
aminopeptidase | H2O + Ala-His <=> L-Alanine + L-Histidine | cytosol | 3.4.13.18 | EA81_RS08025 or EA81_RS02810 | -
7-methyl-3-hydroxy-octanoyl-ACP hydro-lyase | 7-methyl-3-hydroxy-octanoyl-ACP <=> H2O + 7-methyl-trans-oct-2-enoyl-ACP | cytosol | 4.2.1.0 | EA81_RS10340 and EA81_RS00255 | -
7-methyl-trans-oct-2-enoyl-ACP:NAD+ oxidoreductase (A-specific) | NADH + H+ + 7-methyl-trans-oct-2-enoyl-ACP => NAD + 7-methyl-octanoyl-ACP | cytosol | 1.3.1.0 | EA81_RS00245 | -
NAD kinase (dTTP) | NAD + TTP => NADP + H+ + dTDP | cytosol | 2.7.1.23 | EA81_RS09590 | -
methionyl aminopeptidase | H2O + gly-pro-L => Glycine + L-Proline | cytosol | - | EA81_RS08025 or EA81_RS02810 | -
isopentadecanoyl-Diacylglycerol kinase | ATP + 1,2-Diisopentadecanoyl-sn-glycerol <=> ADP + 1,2-diisopentadecanoyl-sn-glycerol 3-phosphate | cytosol | 2.7.1.107 | EA81_RS08530 | -
isopentadecanoyl-phosphatidate cytidylyltransferase | CTP + 1,2-diisopentadecanoyl-sn-glycerol 3-phosphate => PPi + H+ + CDP-1,2-diisopentadecanoylglycerol | cytosol | 2.7.7.41 | EA81_RS08920 | -
isopentadecanoyl-CDPdiacylglycerol:sn-glycerol-3-phosphate 3-phosphatidyltransferase | Glycerol-3-phosphate + CDP-1,2-diisopentadecanoylglycerol <=> CMP + Diisopentadecanoylphosphatidylglycerophosphate | cytosol | 2.7.8.5 | EA81_RS11630 | -
8-methyl-trans-dec-2-enoyl-ACP:NAD+ oxidoreductase (A-specific) | NADH + H+ + 8-methyl-trans-dec-2-enoyl-ACP => NAD + 8-methyl-decanoyl-ACP | cytosol | 1.3.1.0 | EA81_RS00245 | -
14-methyl-trans-pentadec-2-enoyl-ACP:NAD+ oxidoreductase (A-specific) | NADH + H+ + 14-methyl-trans-pentadec-2-enoyl-ACP => NAD + 14-methyl-pentadecanoyl-ACP | cytosol | 1.3.1.0 | EA81_RS00245 | -
isoheptadecanoyl-lipoteichoic acid synthesis (n=24), linked, unsubstituted | 24 CDPglycerol + Diglucosyl-1,2 diisoheptadecanoylglycerol <=> 24 CMP + 24 H+ + Isoheptadecanoyllipoteichoic acid (n=24), linked, unsubstituted | cytosol | 2.7.8.12 | EA81_RS08915 | -
isoheptadecanoyl-lipoteichoic acid synthesis (n=24), unlinked, D-alanine substituted | 24 ATP + 24 D-Alanine + Isoheptadecanoyllipoteichoic acid (n=24), linked, unsubstituted => 24 PPi + 24 AMP + 48 H+ + Isoheptadecanoyllipoteichoic acid (n=24), linked, D-alanine substituted | cytosol | - | EA81_RS09940 | -
10-methyl-trans-undec-2-enoyl-ACP:NAD+ oxidoreductase (A-specific) | NADH + H+ + 10-methyl-trans-undec-2-enoyl-ACP => NAD + 10-methyl-undecanoyl-ACP | cytosol | 1.3.1.0 | EA81_RS00245 | -
6-methyl-trans-hept-2-enoyl-ACP:NAD+ oxidoreductase (A-specific) | NADH + H+ + 6-methyl-trans-hept-2-enoyl-ACP => NAD + 6-methyl-heptanoyl-ACP | cytosol | 1.3.1.0 | EA81_RS00245 | -
6-methyl-3-hydroxy-octanoyl-ACP hydro-lyase | 6-methyl-3-hydroxy-octanoyl-ACP <=> H2O + 6-methyl-trans-oct-2-enoyl-ACP | cytosol | 4.2.1.0 | EA81_RS10340 and EA81_RS00255 | -
6-methyl-trans-oct-2-enoyl-ACP:NAD+ oxidoreductase (A-specific) | NADH + H+ + 6-methyl-trans-oct-2-enoyl-ACP => NAD + 6-methyl-octanoyl-ACP | cytosol | 1.3.1.0 | EA81_RS00245 | -
RNA transcription | => RNA transcription | cytosol | - | EA81_RS11990 and EA81_RS11995 and EA81_RS04275 and EA81_RS04270 and EA81_RS13370 and EA81_RS11350 and EA81_RS12500 and EA81_RS04690 and EA81_RS05625 | -
aminopeptidase | H2O + Ala-Leu => L-Alanine + L-Leucine | cytosol | 3.4.13.18 | EA81_RS08025 or EA81_RS02810 | -
isotetradecanoyl-lipoteichoic acid synthesis (n=24), linked, unsubstituted | 24 CDPglycerol + Diglucosyl-1,2 diisotetradecanoylglycerol <=> 24 CMP + 24 H+ + Isotetradecanoyllipoteichoic acid (n=24), linked, unsubstituted | cytosol | 2.7.8.12 | EA81_RS08915 | -
isotetradecanoyl-lipoteichoic acid synthesis (n=24), unlinked, D-alanine substituted | 24 ATP + 24 D-Alanine + Isotetradecanoyllipoteichoic acid (n=24), linked, unsubstituted => 24 PPi + 24 AMP + 48 H+ + Isotetradecanoyllipoteichoic acid (n=24), linked, D-alanine substituted | cytosol | - | EA81_RS09940 | -
isotetradecanoyl-lipoteichoic acid synthesis (n=24), linked, N-acetylglucosamine substituted | 24 UDP-N-acetylglucosamine + Isotetradecanoyllipoteichoic acid (n=24), linked, unsubstituted <=> 24 UDP + Isotetradecanoyllipoteichoic acid (n=24), linked, N-acetyl-D-glucosamine | cytosol | 2.7.8.- | EA81_RS08015 | -
Protein biosynthesis | => Protein biosynthesis | cytosol | - | (EA81_RS10215 and EA81_RS12505 and EA81_RS10225 and EA81_RS13260 and EA81_RS13310 and EA81_RS08350 and EA81_RS05265 and EA81_RS00960 and EA81_RS12550 and EA81_RS08475 and EA81_RS13375 and EA81_RS13315 and EA81_RS13255 and EA81_RS13365 and EA81_RS09865 and EA81_RS01835 and EA81_RS12730 and EA81_RS08510 and EA81_RS13325 and EA81_RS09630 and EA81_RS13290 and EA81_RS13250 and EA81_RS13235 and EA81_RS12540 and EA81_RS13305 and EA81_RS03880 and EA81_RS11200 and EA81_RS13295 and EA81_RS13545 and EA81_RS12560 and EA81_RS02415 and EA81_RS12715 and EA81_RS13270 and EA81_RS01435 and EA81_RS13265 and EA81_RS07470 and EA81_RS06655 and EA81_RS13245 and EA81_RS02960 and EA81_RS13355 and EA81_RS08555 and EA81_RS08515 and EA81_RS12295 and EA81_RS08690 and EA81_RS08815 and EA81_RS11960 and EA81_RS03885 and EA81_RS01430 and EA81_RS13210 and EA81_RS02785 and EA81_RS12955 and EA81_RS07465 and EA81_RS11515 and EA81_RS13280 and EA81_RS13320 and EA81_RS13275 and EA81_RS04165 and EA81_RS11885 and EA81_RS09800 and EA81_RS08165 and EA81_RS02495 and EA81_RS01440 and EA81_RS11225 and EA81_RS02420 and EA81_RS07130 and EA81_RS09805 and EA81_RS13300 and EA81_RS13335 and EA81_RS03185 and EA81_RS13360 and EA81_RS13240 and EA81_RS10630 and EA81_RS11480 and EA81_RS13330 and EA81_RS11955 and EA81_RS11880 and EA81_RS06440 and EA81_RS13205 and EA81_RS02795 and EA81_RS13285) or EA81_RS09795 or EA81_RS01940 or EA81_RS13520 or EA81_RS09810 | -
dTDP-6-deoxy-L-mannose:NADP+ 4-oxidoreductase | NADP + GDP-L-rhamnose <=> NADPH + H+ + GDP-4-oxo-L-rhamnose | cytosol | 1.1.1.133 | EA81_RS07980 | -
isohexadecanoyl-Diacylglycerol kinase | ATP + 1,2-Diisohexadecanoyl-sn-glycerol => ADP + 1,2-diisohexadecanoyl-sn-glycerol 3-phosphate | cytosol | 2.7.1.107 | EA81_RS08530 | -
isohexadecanoyl-phosphatidate cytidylyltransferase | CTP + 1,2-diisohexadecanoyl-sn-glycerol 3-phosphate => PPi + H+ + CDP-1,2-diisohexadecanoylglycerol | cytosol | 2.7.7.41 | EA81_RS08920 | -
isohexadecanoyl-CDPdiacylglycerol:sn-glycerol-3-phosphate 3-phosphatidyltransferase | Glycerol-3-phosphate + CDP-1,2-diisohexadecanoylglycerol <=> CMP + Diisohexadecanoylphosphatidylglycerophosphate | cytosol | 2.7.8.5 | EA81_RS11630 | -
NADH:hydrogen-peroxide oxidoreductase | NADH + H2O2 + H+ => 2 H2O + NAD | cytosol | 1.11.1.1 | EA81_RS07285 or EA81_RS09910 or EA81_RS09905 | -
11-methyl-trans-dodec-2-enoyl-ACP:NAD+ oxidoreductase (A-specific) | NADH + H+ + 11-methyl-trans-dodec-2-enoyl-ACP => NAD + 11-methyl-dodecanoyl-ACP | cytosol | 1.3.1.0 | EA81_RS00245 | -
13-methyl-3-hydroxy-tetra-decanoyl-ACP hydro-lyase | 13-methyl-3-hydroxy-tetra-decanoyl-ACP <=> H2O + 13-methyl-trans-tetra-dec-2-enoyl-ACP | cytosol | 4.2.1.0 | EA81_RS10340 and EA81_RS00255 | -
13-methyl-trans-tetra-dec-2-enoyl-ACP:NAD+ oxidoreductase (A-specific) | NADH + H+ + 13-methyl-trans-tetra-dec-2-enoyl-ACP => NAD + 13-methyl-tetra-decanoyl-ACP | cytosol | 1.3.1.0 | EA81_RS00245 | -
isoheptadecanoyl-Diacylglycerol kinase | ATP + 1,2-Diisoheptadecanoyl-sn-glycerol <=> ADP + 1,2-diisoheptadecanoyl-sn-glycerol 3-phosphate | cytosol | 2.7.1.107 | EA81_RS08530 | -
isoheptadecanoyl-phosphatidate cytidylyltransferase | CTP + 1,2-diisoheptadecanoyl-sn-glycerol 3-phosphate => PPi + H+ + CDP-1,2-diisoheptadecanoylglycerol | cytosol | 2.7.7.41 | EA81_RS08920 | -
isoheptadecanoyl-CDPdiacylglycerol:sn-glycerol-3-phosphate 3-phosphatidyltransferase | Glycerol-3-phosphate + CDP-1,2-diisoheptadecanoylglycerol <=> CMP + Diisoheptadecanoylphosphatidylglycerophosphate | cytosol | 2.7.8.5 | EA81_RS11630 | -
3-Oxooctodecanoyl-ACP:malonyl-[acyl-carrier-protein] C-acyltransferase (decarboxylating) | hexadecanoyl-acp + Malonyl-acyl-carrierprotein- => CO2 + ACP + 3-Oxooctodecanoyl-ACP | cytosol | 2.3.1.0 | EA81_RS00250 and EA81_RS10350 | -
3-Hydroxyoctodecanoyl-ACP:NADP+ oxidoreductase | NADPH + H+ + 3-Oxooctodecanoyl-ACP <=> NADP + 3-Hydroxyoctodecanoyl-ACP | cytosol | 1.1.1.0 | EA81_RS10355 | -
trans-Octodec-2-enoyl-ACP hydro-lyase | 3-Hydroxyoctodecanoyl-ACP <=> H2O + trans-Octodec-2-enoyl-ACP | cytosol | 4.2.1.0 | EA81_RS10340 and EA81_RS00255 | -
rxn04132 | H2O + 5-Hydroxyisourate => CO2 + H+ + (R)-Allantoin | cytosol | - | - | -
anteisopentadecanoyl-Diacylglycerol kinase | ATP + 1,2-Dianteisopentadecanoyl-sn-glycerol <=> ADP + 1,2-dianteisopentadecanoyl-sn-glycerol 3-phosphate | cytosol | 2.7.1.107 | EA81_RS08530 | -
anteisopentadecanoyl-phosphatidate cytidylyltransferase | CTP + 1,2-dianteisopentadecanoyl-sn-glycerol 3-phosphate => PPi + H+ + CDP-1,2-dianteisopentadecanoylglycerol | cytosol | 2.7.7.41 | EA81_RS08920 | -
anteisopentadecanoyl-CDPdiacylglycerol:sn-glycerol-3-phosphate 3-phosphatidyltransferase | Glycerol-3-phosphate + CDP-1,2-dianteisopentadecanoylglycerol <=> CMP + Dianteisopentadecanoylphosphatidylglycerophosphate | cytosol | 2.7.8.5 | EA81_RS11630 | -
anteisopentadecanoyl-lipoteichoic acid synthesis (n=24), linked, unsubstituted | 24 CDPglycerol + Diglucosyl-1,2 dianteisopentadecanoylglycerol <=> 24 CMP + 24 H+ + Anteisopentadecanoyllipoteichoic acid (n=24), linked, unsubstituted | cytosol | 2.7.8.12 | EA81_RS08915 | -
anteisopentadecanoyl-lipoteichoic acid synthesis (n=24), linked, N-acetylglucosamine substituted | 24 UDP-N-acetylglucosamine + Anteisopentadecanoyllipoteichoic acid (n=24), linked, unsubstituted <=> 24 UDP + Anteisopentadecanoyllipoteichoic acid (n=24), linked, N-acetyl-D-glucosamine | cytosol | 2.7.8.- | EA81_RS08015 | -
anteisopentadecanoyl-lipoteichoic acid synthesis (n=24), unlinked, D-alanine substituted | 24 ATP + 24 D-Alanine + Anteisopentadecanoyllipoteichoic acid (n=24), linked, unsubstituted => 24 PPi + 24 AMP + 47 H+ + Anteisopentadecanoyllipoteichoic acid (n=24), linked, D-alanine substituted | cytosol | - | EA81_RS09940 | -
9-methyl-3-hydroxy-decanoyl-ACP hydro-lyase | 9-methyl-3-hydroxy-decanoyl-ACP <=> H2O + 9-methyl-trans-dec-2-enoyl-ACP | cytosol | 4.2.1.0 | EA81_RS10340 and EA81_RS00255 | -
9-methyl-trans-dec-2-enoyl-ACP:NAD+ oxidoreductase (A-specific) | NADH + H+ + 9-methyl-trans-dec-2-enoyl-ACP => NAD + 9-methyl-decanoyl-ACP | cytosol | 1.3.1.0 | EA81_RS00245 | -
anteisoheptadecanoyl-lipoteichoic acid synthesis (n=24), linked, unsubstituted | 24 CDPglycerol + Diglucosyl-1,2 dianteisoheptadecanoylglycerol <=> 24 CMP + 24 H+ + Anteisoheptadecanoyllipoteichoic acid (n=24), linked, unsubstituted | cytosol | 2.7.8.12 | EA81_RS08915 | -
anteisoheptadecanoyl-lipoteichoic acid synthesis (n=24), unlinked, D-alanine substituted | 24 ATP + 24 D-Alanine + Anteisoheptadecanoyllipoteichoic acid (n=24), linked, unsubstituted => 24 PPi + 24 AMP + 48 H+ + Anteisoheptadecanoyllipoteichoic acid (n=24), linked, D-alanine substituted | cytosol | - | EA81_RS09940 | -
ATP:5-dehydro-2-deoxy-D-gluconate 6-phosphotransferase | ATP + DKH => ADP + H+ + DKHP | cytosol | - | EA81_RS08265 | -
10-methyl-trans-dodec-2-enoyl-ACP:NAD+ oxidoreductase (A-specific) | NADH + H+ + 10-methyl-trans-dodec-2-enoyl-ACP => NAD + 10-methyl-dodecanoyl-ACP | cytosol | 1.3.1.0 | EA81_RS00245 | -
4-methyl-trans-pent-2-enoyl-ACP:NAD+ oxidoreductase (A-specific) | NADH + H+ + 4-methyl-trans-pent-2-enoyl-ACP => NAD + 4-methyl-pentanoyl-ACP | cytosol | 1.3.1.0 | EA81_RS00245 | -
12-methyl-trans-tridec-2-enoyl-ACP:NAD+ oxidoreductase (A-specific) | NADH + H+ + 12-methyl-trans-tridec-2-enoyl-ACP => NAD + 12-methyl-tridecanoyl-ACP | cytosol | 1.3.1.0 | EA81_RS00245 | -
peptide-methionine:thioredoxin-disulfide S-oxidoreductase | H2O + trdox + Peptide-L-methionine <=> trdrd + Peptide-L-methionine (R)-S-oxide | cytosol | 1.8.4.12 | EA81_RS11695 | -
isopentadecanoyl-lipoteichoic acid synthesis (n=24), linked, unsubstituted | 24 CDPglycerol + Diglucosyl-1,2 diisopentadecanoylglycerol <=> 24 CMP + 24 H+ + Isopentadecanoyllipoteichoic acid (n=24), linked, unsubstituted | cytosol | 2.7.8.12 | EA81_RS08915 | -
isopentadecanoyl-lipoteichoic acid synthesis (n=24), unlinked, D-alanine substituted | 24 ATP + 24 D-Alanine + Isopentadecanoyllipoteichoic acid (n=24), linked, unsubstituted => 24 PPi + 24 AMP + 48 H+ + Isopentadecanoyllipoteichoic acid (n=24), linked, D-alanine substituted | cytosol | - | EA81_RS09940 | -
isopentadecanoyl-lipoteichoic acid synthesis (n=24), linked, N-acetylglucosamine substituted | 24 UDP-N-acetylglucosamine + Isopentadecanoyllipoteichoic acid (n=24), linked, unsubstituted <=> 24 UDP + Isopentadecanoyllipoteichoic acid (n=24), linked, N-acetyl-D-glucosamine | cytosol | 2.7.8.- | EA81_RS08015 | -
14-methyl-trans-hexa-dec-2-enoyl-ACP:NAD+ oxidoreductase (A-specific) | NADH + H+ + 14-methyl-trans-hexa-dec-2-enoyl-ACP => NAD + 14-methyl-hexa-decanoyl-ACP | cytosol | 1.3.1.0 | EA81_RS00245 | -
4-methyl-trans-hex-2-enoyl-ACP:NAD+ oxidoreductase (A-specific) | NADH + H+ + 4-methyl-trans-hex-2-enoyl-ACP => NAD + 4-methyl-hexanoyl-ACP | cytosol | 1.3.1.0 | EA81_RS00245 | -
6-phospho-beta-D-glucosyl-(1->4)-D-glucose 6-phosphoglucohydrolase | H2O + cellobiose 6-phoshate => D-Glucose + D-glucose-6-phosphate | cytosol | 3.2.1.86 | EA81_RS09245 and EA81_RS04555 and EA81_RS00195 and EA81_RS00290 and EA81_RS06030 and EA81_RS00200 and EA81_RS03040 | -
8-methyl-trans-non-2-enoyl-ACP:NAD+ oxidoreductase (A-specific) | NADH + H+ + 8-methyl-trans-non-2-enoyl-ACP => NAD + 8-methyl-nonanoyl-ACP | cytosol | 1.3.1.0 | EA81_RS00245 | -
myristoyl-lipoteichoic acid synthesis (n=24), linked, unsubstituted | 24 CDPglycerol + Diglucosyl-1,2 dimyristoylglycerol <=> 24 CMP + 24 H+ + Myristoyllipoteichoic acid (n=24), linked, unsubstituted | cytosol | 2.7.8.12 | EA81_RS08915 | -
myristoyl-lipoteichoic acid synthesis (n=24), unlinked, D-alanine substituted | 24 ATP + 24 D-Alanine + Myristoyllipoteichoic acid (n=24), linked, unsubstituted => 24 PPi + 24 AMP + 50 H+ + Myristoyllipoteichoic acid (n=24), linked, D-alanine substituted | cytosol | - | EA81_RS09940 | -
myristoyl-lipoteichoic acid synthesis (n=24), linked, N-acetylglucosamine substituted | 24 UDP-N-acetylglucosamine + Myristoyllipoteichoic acid (n=24), linked, unsubstituted <=> 24 UDP + Myristoyllipoteichoic acid (n=24), linked, N-acetyl-D-glucosamine | cytosol | 2.7.8.- | EA81_RS08015 | -
CDP-glycerol:poly(glycerophosphate) glycerophosphotransferase | 45 CDPglycerol + N-Acetyl-beta-D-mannosaminyl-1,4-N-acetyl-D- glucosaminyldiphosphoundecaprenol <=> 45 CMP + 45 H+ + Prenol-45n teichoic acid | cytosol | 2.7.8.12 | EA81_RS08915 and EA81_RS04170 | -
D-alanine-poly(phosphoribitol) ligase | 45 ATP + 45 D-Alanine + Prenol-45n teichoic acid => 45 PPi + 45 AMP + 90 H+ + Prenol-45n teichoic acid-alanine substituted | cytosol | 6.1.1.13 | EA81_RS09940 and EA81_RS09950 and EA81_RS09955 | -
Poly(glycerol-phosphate) alpha-glucosyltransferase | 45 UDP-glucose + Prenol-45n teichoic acid => 45 UDP + Prenol-45n teichoic acid-glucose substituted | cytosol | 2.4.1.52 | - | -
rxn04133 | H2O + 5-Hydroxyisourate => CO2 + H+ + Allantoin | cytosol | - | - | -
palmitoyl-lipoteichoic acid synthesis (n=24), linked, unsubstituted | 24 CDPglycerol + Diglucosyl-1,2 dipalmitoylglycerol <=> 24 CMP + 24 H+ + Palmitoyllipoteichoic acid (n=24), linked, unsubstituted | cytosol | 2.7.8.12 | EA81_RS08915 | -
palmitoyl-lipoteichoic acid synthesis (n=24), linked, N-acetylglucosamine substituted | 24 UDP-N-acetylglucosamine + Palmitoyllipoteichoic acid (n=24), linked, unsubstituted <=> 24 UDP + Palmitoyllipoteichoic acid (n=24), linked, N-acetyl-D-glucosamine | cytosol | 2.7.8.- | EA81_RS08015 | -
palmitoyl-lipoteichoic acid synthesis (n=24), unlinked, D-alanine substituted | 24 ATP + 24 D-Alanine + Palmitoyllipoteichoic acid (n=24), linked, unsubstituted => 24 PPi + 24 AMP + 48 H+ + Palmitoyllipoteichoic acid (n=24), linked, D-alanine substituted | cytosol | - | EA81_RS09940 | -
Cystathionine L-homocysteine-lyase (deaminating) | H2O + Cystathionine => NH3 + Pyruvate + Homocysteine | cytosol | 4.4.1.8 | EA81_RS10455 and EA81_RS12205 | -
pyruvate ferredoxin oxidoreductase | CoA + Pyruvate + Oxidizedferredoxin => CO2 + Acetyl-CoA + H+ + Reducedferredoxin | cytosol | 1.2.7.1 | EA81_RS07830 and EA81_RS09065 | -
Acetyl-CoA:carbon-dioxide ligase (ADP-forming) | Acetyl-CoA + Carboxybiotin-carboxyl-carrier protein => Malonyl-CoA + Holo-[carboxylase] | cytosol | 6.4.1.2 | EA81_RS10325 and EA81_RS10330 | -
UTP:pyruvate 2-O-phosphotransferase | Pyruvate + UTP => UDP + Phosphoenolpyruvate + H+ | cytosol | 2.7.1.40 | EA81_RS03175 | -
CTP:pyruvate 2-O-phosphotransferase | Pyruvate + CTP => Phosphoenolpyruvate + H+ + CDP | cytosol | 2.7.1.40 | EA81_RS03175 | -
isotetradecanoyl-Diacylglycerol kinase | ATP + 1,2-Diisotetradecanoyl-sn-glycerol <=> ADP + 1,2-diisotetradecanoyl-sn-glycerol 3-phosphate | cytosol | 2.7.1.107 | EA81_RS08530 | -
isotetradecanoyl-phosphatidate cytidylyltransferase | CTP + 1,2-diisotetradecanoyl-sn-glycerol 3-phosphate => PPi + H+ + CDP-1,2-diisotetradecanoylglycerol | cytosol | 2.7.7.41 | EA81_RS08920 | -
isotetradecanoyl-CDPdiacylglycerol:sn-glycerol-3-phosphate 3-phosphatidyltransferase | Glycerol-3-phosphate + CDP-1,2-diisotetradecanoylglycerol <=> CMP + Diisotetradecanoylphosphatidylglycerophosphate | cytosol | 2.7.8.5 | EA81_RS11630 | -
5-methyl-trans-hex-2-enoyl-ACP:NAD+ oxidoreductase (A-specific) | NADH + H+ + 5-methyl-trans-hex-2-enoyl-ACP => NAD + 5-methyl-hexanoyl-ACP | cytosol | 1.3.1.0 | EA81_RS00245 | -
RXN-13329 | NH3 + Glyoxalate => H2O + Iminoglycine | cytosol | - | - | -
TECA4S | 30 UDP-N-acetyl-D-galactosamine + 30 UDP-glucose + H2O => tcam + 30 UDP + 30 UMP + 30 H+ | cytosol | - | - | -
2-octaprenylphenol hydroxylase | O2 + 2 2-Octaprenylphenol => 2 2-Octaprenyl-6-hydroxyphenol | cytosol | - | - | -
rxn12008 | all-trans-Heptaprenyl diphosphate + Isopentenyldiphosphate => H+ + Farnesylfarnesylgeraniol + PPi | cytosol | 2.5.1.- | - | -
2-octaprenyl-6-methoxyphenol hydroxylase | 2-Octaprenyl-6-methoxyphenol + O2 => H2O + 2-Octaprenyl-6-methoxy-1,4-benzoquinone | cytosol | - | - | -
stearoyl-UDP-glucosyltransferase (monoglucosyl) | 1,2-Diacyl-sn-glycerol dioctadecanoyl + UDP-glucose => UDP + Monoglucosyl-1,2 distearoylglycerol | cytosol | - | - | -
stearoyl-UDP-glucosyltransferase (diglucosyl) | UDP-glucose + Monoglucosyl-1,2 distearoylglycerol => Diglucosyl-1,2 distearoylglycerol + UDP | cytosol | - | - | -
stearoyl-lipoteichoic acid synthesis (n=24), linked, unsubstituted | 24 CDPglycerol + Diglucosyl-1,2 distearoylglycerol <=> 24 CMP + 24 H+ + Stearoyllipoteichoic acid (n=24), linked, unsubstituted | cytosol | 2.7.8.12 | EA81_RS08915 | -
stearoyl-lipoteichoic acid synthesis (n=24), linked, N-acetylglucosamine substituted | 24 UDP-N-acetylglucosamine + Stearoyllipoteichoic acid (n=24), linked, unsubstituted <=> 24 UDP + Stearoyllipoteichoic acid (n=24), linked, N-acetyl-D-glucosamine | cytosol | 2.7.8.- | EA81_RS08015 | -
stearoyl-lipoteichoic acid synthesis (n=24), unlinked, D-alanine substituted | 24 ATP + 24 D-Alanine + Stearoyllipoteichoic acid (n=24), linked, unsubstituted => 24 PPi + 24 AMP + 48 H+ + Stearoyllipoteichoic acid (n=24), linked, D-alanine substituted | cytosol | - | EA81_RS09940 | -
stearoyl-lipoteichoic acid synthesis (n=24), linked, glucose substituted | Stearoyllipoteichoic acid (n=24), linked, unsubstituted + 24 UDP-glucose => Stearoyllipoteichoic acid (n=24), linked, glucose substituted + 24 UDP | cytosol | 2.4.1.52 | - | -
stearoyl-cardiolipin synthase | 2 Phosphatidylglycerol dioctadecanoyl => Stearoylcardiolipin (B. subtilis) + Glycerol | cytosol | - | - | -

Genes: EA81_RS07830, EA81_RS09065, EA81_RS00245, EA81_RS08915, EA81_RS05700, EA81_RS08705, EA81_RS12535, EA81_RS02250, EA81_RS02045, EA81_RS11525, EA81_RS12530, EA81_RS05705, EA81_RS10120, EA81_RS05760, EA81_RS10025, EA81_RS04740, EA81_RS12515, EA81_RS12545, EA81_RS06230, EA81_RS11345, EA81_RS03165, EA81_RS12510, EA81_RS05620, EA81_RS08380, EA81_RS10615, EA81_RS11630, EA81_RS08920, EA81_RS00255, EA81_RS10340, EA81_RS09940, EA81_RS08530, EA81_RS00385, EA81_RS08025, EA81_RS02810, EA81_RS03175, EA81_RS09590, EA81_RS08015, EA81_RS10355, EA81_RS10325, EA81_RS10330, EA81_RS11990, EA81_RS11995, EA81_RS04275, EA81_RS04270, EA81_RS13370, EA81_RS11350, EA81_RS12500, EA81_RS04690, EA81_RS05625, EA81_RS07955, EA81_RS07960, EA81_RS08885, EA81_RS08880, EA81_RS10215, EA81_RS12505, EA81_RS10225, EA81_RS13260, EA81_RS13310, EA81_RS08350, EA81_RS05265, EA81_RS00960, EA81_RS12550, EA81_RS08475, EA81_RS13375, EA81_RS13315, EA81_RS13255, EA81_RS13365, EA81_RS09865, EA81_RS01835, EA81_RS12730, EA81_RS08510, EA81_RS13325, EA81_RS09630, EA81_RS13290, EA81_RS13250, EA81_RS13235, EA81_RS12540, EA81_RS13305, EA81_RS03880, EA81_RS11200, EA81_RS13295, EA81_RS13545, EA81_RS12560, EA81_RS02415, EA81_RS12715, EA81_RS13270, EA81_RS01435, EA81_RS13265, EA81_RS07470, EA81_RS06655, EA81_RS13245, EA81_RS02960, EA81_RS13355, EA81_RS08555, EA81_RS08515, EA81_RS12295, EA81_RS08690, EA81_RS08815, EA81_RS11960, EA81_RS03885, EA81_RS01430, EA81_RS13210, EA81_RS02785, EA81_RS12955, EA81_RS07465, EA81_RS11515, EA81_RS13280, EA81_RS13320, EA81_RS13275, EA81_RS04165, EA81_RS11885, EA81_RS09800, EA81_RS08165, EA81_RS02495, EA81_RS01440, EA81_RS11225, EA81_RS02420, EA81_RS07130, EA81_RS09805, EA81_RS13300, EA81_RS13335, EA81_RS03185, EA81_RS13360, EA81_RS13240, EA81_RS10630, EA81_RS11480, EA81_RS13330, EA81_RS11955, EA81_RS11880, EA81_RS06440, EA81_RS13205, EA81_RS02795, EA81_RS13285, EA81_RS09795, EA81_RS01940, EA81_RS13520, EA81_RS09810, EA81_RS07980, EA81_RS07285, EA81_RS09910, EA81_RS09905, EA81_RS00250, EA81_RS10350, EA81_RS08265, EA81_RS11695, EA81_RS09950, EA81_RS09955, EA81_RS09245, EA81_RS04555, EA81_RS00195, EA81_RS00290, EA81_RS06030, EA81_RS00200, EA81_RS03040, EA81_RS01215, EA81_RS04045, EA81_RS06660, EA81_RS04170, EA81_RS10455, EA81_RS12205